One subsystem of Model Exported from COBRA Toolbox (emilpaulitz/PCM), a genome-scale metabolic model of Arabidopsis thaliana: 3 reactions and 1 gene.

- Nicotinamide adenine dinucleotide + Glycine + H+, proton + [Protein]-L-cysteine => 3 H2O, water + ADP-5-ethyl-4-methylthiazole-2-carboxylate + Nicotinamide + [Protein]-dehydroalanine in the chloroplast. NAD+:glycine ADP-D-ribosyltransferase (dehydroalanine-producing) (EC 2.4.2.60), encoded by THI1. KEGG R10685; MetaNetX MNXR139808.
- H2O, water + ADP-5-ethyl-4-methylthiazole-2-carboxylate <=> Adenosine 5-monophosphate + 2 H+, proton + 2-(2-Carboxy-4-methylthiazol-5-yl)ethyl phosphate in the chloroplast. R10711, encoded by THI1. KEGG R10711; MetaNetX MNXR139812.
- H+, proton + Hydrosulfide + [Protein]-dehydroalanine => [Protein]-L-cysteine in the chloroplast. unknown reaction; added to make thiamine phostphate biosynthesis possible, no gene assigned.

Subsystem: MetaCyc:thiazole component of thiamine diphosphate biosynthesis III